SRR9206068.asm1 (Gibbons-Lab/2021_microbiome_course_data): Xylan Metabolism
Organism: an organism or community that the file does not name
4 reactions and 2 genes.
The model file names no subsystems; reactions are grouped by the subsystem or pathway that their identifiers have in BiGG, VMH, KEGG or MetaCyc, so a group may be only a fragment of its pathway.

reaction | equation | compartment | EC | gene rule | PMID
Alpha-glucuronidase, de-branching xylan | H2O + Xylan (4 backbone units, 1 glcur side chain) <-> D-Glucuronate + Xylotetraose | cytosol | - | - | -
Exo-xylosidase | 3 H2O + Xylotetraose <-> 4 D-Xylose | cytosol | - | k141_27_49 or k141_40_352 | -
Exo-xylosidase | 2 H2O + Xylotriose <-> 3 D-Xylose | cytosol | - | k141_27_49 or k141_40_352 | -
Exo-xylosidase | H2O + Xylobiose <-> 2 D-Xylose | cytosol | - | k141_27_49 or k141_40_352 | -